One subsystem of AGORA2 Escherichia coli KTE230, a genome-scale metabolic model of Escherichia coli KTE230, version 2.01: 31 reactions and 50 genes.

- 5-Dehydro-D-gluconate + H+ + NADPH ⇌ D-gluconate + NADP+ in the cytosol. 5-dehydro-D-gluconate reductase (EC 1.1.1.69), encoded by A17Y_RS23020 or (WP_000345753.1 or WP_000998695.1).
- D-gluconate → 2-Dehydro-3-deoxy-D-gluconate + H2O in the cytosol. Gluconate dehydratase (EC 4.2.1.39), encoded by WP_001273940.1.
- ATP + D-gluconate → 6-Phospho-D-gluconate + ADP + H+ in the cytosol. gluconokinase (EC 2.7.1.12), encoded by (A17Y_RS04600 or A17Y_RS23010 or WP_000108320.1) or (A17Y_RS04600 or A17Y_RS23010 or WP_000108320.1).
- 6-Phospho-D-gluconate → 2-Dehydro-3-deoxy-D-gluconate 6-phosphate + H2O in the cytosol. 6-phosphogluconate dehydratase (EC 4.2.1.12), encoded by 1181776.3.2122_2.peg.
- 2-Dehydro-3-deoxy-D-gluconate 6-phosphate → Glyceraldehyde 3-phosphate + Pyruvate in the cytosol. 2-dehydro-3-deoxy-phosphogluconate aldolase (EC 4.1.2.14), no gene assigned.
- 2-deoxy-D-ribose 5-phosphate(2-) ⇌ Acetaldehyde + Glyceraldehyde 3-phosphate in the cytosol. 2-Deoxy-D-ribose-5-phosphate acetaldehyde-lyase (EC 4.1.2.4), encoded by A17Y_RS22605.
- Glyceraldehyde 3-phosphate + Sedoheptulose 7-phosphate ⇌ D-Erythrose 4-phosphate + D-Fructose 6-phosphate in the cytosol. Transaldolase (EC 2.2.1.2), encoded by 1181776.3.258_41.peg or 1181776.3.2862_41.peg.
- Sedoheptulose 1,7-bisphosphate ⇌ Dihydroxyacetone phosphate + D-Erythrose 4-phosphate in the cytosol. Sedoheptulose 1,7-bisphosphate D-glyceraldehyde-3-phosphate-lyase (EC 4.1.2.13), encoded by A17Y_RS07965 or A17Y_RS11860 or WP_000440772.1.
- D-Erythrose 4-phosphate + D-xylulose 5-phosphate(2-) ⇌ D-Fructose 6-phosphate + Glyceraldehyde 3-phosphate in the cytosol. Transketolase (EC 2.2.1.1), encoded by 1181776.3.2863_42.peg or 1181776.3.3305_42.peg or 1181776.3.4602_42.peg.
- H+ + Thiamine diphosphate + D-xylulose 5-phosphate(2-) ⇌ alpha,beta-Dihydroxyethyl-ThDP + Glyceraldehyde 3-phosphate in the cytosol. D-xylulose-5-phosphate:thiamin diphosphate glycolaldehydetransferase, encoded by WP_000006816.1.
- alpha-D-Ribose 5-phosphate + D-xylulose 5-phosphate(2-) ⇌ Glyceraldehyde 3-phosphate + Sedoheptulose 7-phosphate in the cytosol. Transketolase (EC 2.2.1.1), encoded by 1181776.3.2863_42.peg or 1181776.3.3305_42.peg or 1181776.3.4602_42.peg.
- ATP + Sedoheptulose 7-phosphate → ADP + H+ + Sedoheptulose 1,7-bisphosphate in the cytosol. ATPSedoheptulose 7-phosphate 1-phosphotransferase (EC 2.7.1.11), encoded by A17Y_RS01530.
- 6-Phospho-D-gluconate + NADP+ → CO2 + NADPH + D-ribulose 5-phosphate(2-) in the cytosol. Phosphogluconate Dehydrogenase (EC 1.1.1.351, 1.1.1.44), encoded by 1181776.3.2406_18.peg.
- D-ribulose 5-phosphate(2-) ⇌ D-xylulose 5-phosphate(2-) in the cytosol. Ribulose 5-Phosphate 3-Epimerase (EC 5.1.3.1), encoded by (WP_000816280.1 or A17Y_RS04905) or (A17Y_RS12140 or WP_001100810.1).
- alpha-D-Ribose 5-phosphate ⇌ D-ribulose 5-phosphate(2-) in the cytosol. Ribose-5-Phosphate Isomerase (EC 5.3.1.6), encoded by 1181776.3.4926_40.peg.
- ATP + 2-deoxy-D-ribose → 2-deoxy-D-ribose 5-phosphate(2-) + ADP + H+ in the cytosol. Deoxyribokinase (EC 2.7.1.15), encoded by WP_001361088.1 or WP_000196712.1 or A17Y_RS03360 or A17Y_RS02390 or WP_000350265.1.
- 2-Deoxy-D-ribose 1-phosphate ⇌ 2-deoxy-D-ribose 5-phosphate(2-) in the cytosol. 2-Deoxy-D-Ribose 1-Phosphate 1, 5-Phosphomutase Ec:5.4.2.7, encoded by (WP_000816471.1 or WP_000090645.1 or A17Y_RS22595) or A17Y_RS23615.
- D-Glucose 6-phosphate + NADP+ → 6-phospho-D-glucono-1,5-lactone + H+ + NADPH in the cytosol. glucose 6-phosphate dehydrogenase, encoded by WP_000301727.1 or A17Y_RS13535.
- 6-phospho-D-glucono-1,5-lactone + H2O → 6-Phospho-D-gluconate + H+ in the cytosol. 6-Phosphogluconolactonase (EC 3.1.1.31), encoded by 1181776.3.983_32.peg.
- D-glucose [periplasm] + H2O [periplasm] + Ubiquinone-8 [cytosol] → D-gluconate [periplasm] + H+ [periplasm] + Ubiquinol-8 [cytosol]. Glucose dehydrogenase (ubiquinone-8 as acceptor), periplasmatic, no gene assigned.
- beta D-glucose + Menaquinone 8 ⇌ Gluconolactone + Menaquinol 8 in the cytosol. beta-D-Glucose:quinone 1-oxoreductase (menaquinone), encoded by 1181776.3.386_17.peg.
- beta D-glucose + Ubiquinone-8 → Gluconolactone + Ubiquinol-8 in the cytosol. beta-D-Glucose:quinone 1-oxoreductase (ubiquinone), irreversible, encoded by 1181776.3.386_17.peg.
- Sedoheptulose + ATP ⇌ Sedoheptulose 1-phosphate + ADP + H+ in the cytosol. ATP:Sedoheptulose 1-Phosphotransferase (EC 2.7.1.3), encoded by A17Y_RS01195.
- 5-Dehydro-D-gluconate + H+ + NADH ⇌ L-Idonate + NAD+ in the cytosol. L-idonate 5-dehydrogenase (EC 1.1.1.264), encoded by (A17Y_RS23015 or WP_001197423.1) or (WP_001197423.1 or A17Y_RS23015).
- 5-Dehydro-D-gluconate + H+ + NADPH → L-Idonate + NADP+ in the cytosol. L-indonate 5-dehydrogenase (NADP) (EC 1.1.1.264), encoded by (A17Y_RS23015 or WP_001197423.1) or (A17Y_RS23015 or WP_001197423.1).
- alpha-D-Ribose 1-phosphate ⇌ alpha-D-Ribose 5-phosphate in the cytosol. Phosphopentomutase (EC 5.4.2.-, 5.4.2.2, 5.4.2.7), encoded by (A17Y_RS22595 or WP_000090645.1 or WP_000816471.1) or (A17Y_RS15680 or WP_001534213.1) or A17Y_RS23615.
- ATP + alpha-D-Ribose 5-phosphate ⇌ AMP + H+ + 5-Phospho-alpha-D-ribose 1-diphosphate in the cytosol. Phosphoribosylpyrophosphate Synthetase (EC 2.7.6.1), encoded by WP_001298109.1 or A17Y_RS16235.
- ATP + D-ribose → ADP + H+ + alpha-D-Ribose 5-phosphate in the cytosol. Ribokinase (EC 2.7.1.15), encoded by WP_001361088.1 or WP_000350265.1 or A17Y_RS02390 or WP_000196712.1 or A17Y_RS03360.
- ATP + D-ribulose → ADP + H+ + D-ribulose 5-phosphate(2-) in the cytosol. D-Ribulokinase (EC 2.7.1.47), encoded by (WP_000951859.1 or A17Y_RS22185) or (A17Y_RS11825 or WP_001195613.1).
- ATP + L-Ribulose → ADP + H+ + L-Ribulose 5-phosphate in the cytosol. L-ribulokinase (L-ribulose) (EC 2.7.1.16), encoded by A17Y_RS22185 or WP_000951859.1.
- ATP + D-xylulose → ADP + H+ + D-xylulose 5-phosphate(2-) in the cytosol. Xylulokinase (EC 2.7.1.17), encoded by A17Y_RS03945.

Genes: A17Y_RS23020, WP_000345753.1, WP_000998695.1, WP_001361088.1, WP_000196712.1, A17Y_RS03360, A17Y_RS02390, WP_000350265.1, A17Y_RS22605, 1181776.3.2122_2.peg, A17Y_RS07965, A17Y_RS11860, WP_000440772.1, WP_000301727.1, A17Y_RS13535, WP_001273940.1, 1181776.3.2406_18.peg, A17Y_RS04600, A17Y_RS23010, WP_000108320.1, 1181776.3.386_17.peg, A17Y_RS01195, A17Y_RS23015, WP_001197423.1, A17Y_RS01530, 1181776.3.983_32.peg, A17Y_RS22595, WP_000090645.1, WP_000816471.1, A17Y_RS15680, WP_001534213.1, A17Y_RS23615, WP_001298109.1, A17Y_RS16235, WP_000951859.1, A17Y_RS22185, A17Y_RS11825, WP_001195613.1, WP_000816280.1, A17Y_RS04905, A17Y_RS12140, WP_001100810.1, 1181776.3.4926_40.peg, 1181776.3.258_41.peg, 1181776.3.2862_41.peg, WP_000006816.1, 1181776.3.2863_42.peg, 1181776.3.3305_42.peg, 1181776.3.4602_42.peg, A17Y_RS03945

Subsystem: Pentose phosphate pathway